Tyrosine metabolism in Staphylococcus epidermidis ATCC 12228
Subsystem of AGORA 1.03 Staphylococcus epidermidis ATCC 12228, a genome-scale metabolic model of Staphylococcus epidermidis ATCC 12228. It holds 5 reactions and 6 genes.

1. 3, 4-Dihydroxyphenylethyleneglycol:NAD+ Oxidoreductase (34DHOXPEGOX), EC 1.1.1.1
   3,4-Dihydroxymandelaldehyde + H+ + NADH ⇌ 3,4-Dihydroxyphenylethyleneglycol + NAD+  (cytosol)
   Genes: g.165.peg.1879 or g.165.peg.1333

2. 2-oxo-hept-3-ene-1,7-dioate hydratase (OHEDH), EC 4.2.1.-
   2-Oxohept-3-ene-1,7-dioate + H2O → 2,4-Dihydroxyhept-2-enedioate  (cytosol)
   Genes: g.165.peg.1511

3. prephenate dehydrogenase (PPND), EC 1.3.1.12
   NAD+ + Prephenate → 3-(4-hydroxyphenyl)pyruvate + CO2 + NADH  (cytosol)
   Genes: 176280.1.peg.1047

4. Tyrosine Transaminase (TYRTA), EC 2.6.1.1, 2.6.1.5, 2.6.1.57
   2-Oxoglutarate + L-tyrosine ⇌ 3-(4-hydroxyphenyl)pyruvate + L-glutamate(1-)  (cytosol)
   Genes: 176280.10.peg.476

5. PrephenateNADP+ oxidoreductase(decarboxylating) (PPND2), EC 1.3.1.13
   NADP+ + Prephenate → 3-(4-hydroxyphenyl)pyruvate + CO2 + NADPH  (cytosol)
   Genes: g.165.peg.611

Genes: g.165.peg.1879, g.165.peg.1333, g.165.peg.1511, 176280.1.peg.1047, g.165.peg.611, 176280.10.peg.476